One subsystem of AGORA2 Helicobacter pylori Aklavik117, a genome-scale metabolic model of Helicobacter pylori Aklavik117, version 2.01: 128 reactions and 105 genes.
Reactions are grouped by the subsystem they have in other AGORA2 strains.

reaction | equation | compartment | EC | gene rule | PMID
Demand for ATP, Cytosolic | ATP + H2O => ADP + H+ + phosphate | cytoplasm | - | - | -
DNA replication | => DNA replication | cytoplasm | - | HPAKL117_RS02495 and unknown genes and (HPAKL117_RS03300 or WP_015085797.1) and unknown genes and HPAKL117_RS07305 and HPAKL117_RS03370 and (HPAKL117_RS05915 or WP_015086198.1) and (HPAKL117_RS06670 or HPAKL117_RS02225 or WP_015085368.1 or HPAKL117_RS00605) and unknown genes and (HPAKL117_RS00075 or WP_015085283.1) and HPAKL117_RS04990 and HPAKL117_RS02890 and unknown gene and HPAKL117_RS06975 and (WP_001182002.1 or HPAKL117_RS02500) and unknown gene | -
Protein biosynthesis | => Protein biosynthesis | cytoplasm | - | HPAKL117_RS06225 and HPAKL117_RS00440 and HPAKL117_RS02380 and HPAKL117_RS06245 and HPAKL117_RS06200 and HPAKL117_RS04655 and HPAKL117_RS05660 and HPAKL117_RS01990 and HPAKL117_RS06785 and HPAKL117_RS02645 and HPAKL117_RS06155 and HPAKL117_RS06255 and HPAKL117_RS05655 and HPAKL117_RS01580 and HPAKL117_RS07520 and HPAKL117_RS04910 and HPAKL117_RS06135 and HPAKL117_RS05425 and HPAKL117_RS06270 and HPAKL117_RS02900 and HPAKL117_RS06235 and HPAKL117_RS04835 and HPAKL117_RS05955 and HPAKL117_RS00640 and HPAKL117_RS00915 and HPAKL117_RS06160 and HPAKL117_RS06220 and HPAKL117_RS01490 and HPAKL117_RS06190 and HPAKL117_RS06195 and HPAKL117_RS06250 and unknown gene and HPAKL117_RS06260 and HPAKL117_RS02555 and HPAKL117_RS06205 and HPAKL117_RS04915 and (WP_015086118.1 or HPAKL117_RS05370) and HPAKL117_RS05910 and HPAKL117_RS07075 and HPAKL117_RS02450 and HPAKL117_RS00645 and HPAKL117_RS05640 and HPAKL117_RS06180 and HPAKL117_RS05645 and HPAKL117_RS01485 and HPAKL117_RS01010 and HPAKL117_RS00405 and HPAKL117_RS05415 and HPAKL117_RS06240 and HPAKL117_RS06145 and HPAKL117_RS05920 and HPAKL117_RS06275 and HPAKL117_RS04585 and unknown gene and HPAKL117_RS02595 and unknown gene and HPAKL117_RS06185 and HPAKL117_RS03105 and HPAKL117_RS05895 and HPAKL117_RS04205 and HPAKL117_RS06150 and (HPAKL117_RS03425 or WP_015085815.1) and HPAKL117_RS06910 and HPAKL117_RS05690 and HPAKL117_RS05395 and HPAKL117_RS05665 and HPAKL117_RS00435 and HPAKL117_RS06210 and HPAKL117_RS00630 and HPAKL117_RS07555 and HPAKL117_RS03655 and HPAKL117_RS06265 and HPAKL117_RS04640 and HPAKL117_RS06215 and HPAKL117_RS06230 and HPAKL117_RS03945 and HPAKL117_RS05620 | -
RNA transcription | => RNA transcription | cytoplasm | - | (WP_015085343.1 or HPAKL117_RS00460) and HPAKL117_RS06140 and (HPAKL117_RS03125 or WP_015085769.1) and HPAKL117_RS05650 and HPAKL117_RS03015 and unknown gene and HPAKL117_RS05400 and unknown genes and HPAKL117_RS07255 and unknown gene and HPAKL117_RS05650 and (WP_015086341.1 or HPAKL117_RS06915) | -
Boundary reactions, cytoplasm, leaves the system: 4-Hydroxy-benzyl alcohol; 5-deoxyribose; 5-Methylthio-D-ribose; S-Adenosyl-4-methylthio-2-oxobutanoate; Sodium; Biotin; 5-Deoxyadenosine; L-homocysteine.
Boundary reactions, cytoplasm, both ways: 4,5-dihydroxy-2,3-pentanedione; Produced biomass; Sulfur.
Boundary reactions, extracellular, both ways: 7-Aminoclonazepam; chenodeoxycholate; Acetate; Acetoacetate; Adenine; Adenosylcobalamin; 2-Oxoglutarate; L-alanine; L-alanyl-L-aspartate; L-alanyl-L-glutamine; L-alanyl-L-glutamate; L-alanylglycine; L-alanyl-L-histidine; L-alanyl-L-leucine; L-alanyl-L-threonine; 7-Amino Nitrozepam; L-arginine; L-asparagine; L-aspartate; Biotin; Butyrate; benzoate; Benzamide; calcium(2+); Cadmium; L-cysteinylglycine; Chloramphenicol; Cholate; Chloride; Carbon dioxide; Co2+; Cu2+; L-cysteine; Clonazepam; deoxycholic acid; laurate; glycochenodeoxycholate; Fe2+; Fe3+; Folate; Fumarate; D-Galactose; glycocholate; D-glucose; D-gluconate; L-glutamine; L-glutamate; Glycine; Glycyl-L-asparagine; Glycyl-L-aspartate; glycine betaine; Gly-Cys; Glycyl-L-glutamine; Glycyl-L-glutamate; Glycylleucine; Glycyl-L-methionine; Glycylphenylalanine; Glycylproline; Glycyl-L-tyrosine; proton; Water; Hydrogen sulfide; Hg2+; L-histidine; Hypoxanthine; L-isoleucine; potassium; L-lactate; L-leucine; L-lysine; L-malate; D-Methionine; L-methionine; L-methionyl-L-alanine; L-methionine-R-sulfoxide; L-Methionine Sulfoxide; magnesium; Mn2+; Menaquinone 8; Sodium; Nicotinamide; Nitrosochloramphenicol; Ammonium; nickel; Nitrite; Nitrazepam, Benzalin, Neozepam; O2; Lead; L-phenylalanine; Protoheme; hydrogenphosphate; Pimelate; (R)-Pantothenate; Diphosphate; L-proline; Putrescine; Pyridoxine; Pyruvate; Riboflavin; L-serine; sulfate; Spermidine; Succinate; Taurine; taurocholate; taurochenodeoxycholate; Taurodeoxycholic acid; Thiamin; Thymidine; tetradecanoate (n-C14:0); Urea; L-valine; Zinc.

Subsystem: Exchange/demand reaction